SRR9206252.asm1 (Gibbons-Lab/2021_microbiome_course_data): Xylan Metabolism
Organism: an organism or community that the file does not name
5 reactions and 4 genes.
The model file names no subsystems; reactions are grouped by the subsystem or pathway that their identifiers have in BiGG, VMH, KEGG or MetaCyc, so a group may be only a fragment of its pathway.

1. Alpha-glucuronidase, de-branching xylan
   H2O + Xylan (4 backbone units, 1 glcur side chain) <=> D-Glucuronate + Xylotetraose  (cytosol)
   Genes: k141_158_55
   MetaNetX MNXR100232

2. Exo-xylosidase
   3 H2O + Xylotetraose <=> 4 D-Xylose  (cytosol)
   Genes: k141_56_23 or k141_77_55
   MetaNetX MNXR105258

3. Exo-xylosidase
   2 H2O + Xylotriose <=> 3 D-Xylose  (cytosol)
   Genes: k141_56_23 or k141_77_55
   MetaNetX MNXR105259

4. Exo-xylosidase
   H2O + Xylobiose <=> 2 D-Xylose  (cytosol)
   Genes: k141_56_23 or k141_77_55
   MetaNetX MNXR105260

5. Xylanase (endo-acting) (extracellular)
   H2O + Xylan (8 backbone units, 2 glcur side chain) => 2 Xylan (4 backbone units, 1 glcur side chain)  (extracellular space)
   Genes: k141_158_53
   MetaNetX MNXR105269